Pathway: Terpenoid backbone biosynthesis - Picosynechococcus sp. PCC 7003
KEGG pathway syl00900
Organism: Picosynechococcus sp. PCC 7003 (Prokaryotes > Bacteria > Cyanobacteriota > Picosynechococcus)
The steps and any description are KEGG's general ones. This genome's genes are matched to them by orthology.
Class: Metabolism > Metabolism of terpenoids and polyketides

[C5 isoprenoid biosynthesis, non-mevalonate pathway (module M00096, complete in this genome)]
1. D-Glyceraldehyde 3-phosphate + Pyruvate <=> 1-Deoxy-D-xylulose 5-phosphate. Pyruvate + D-Glyceraldehyde 3-phosphate <=> 1-Deoxy-D-xylulose 5-phosphate + CO2 (R05636, EC 2.2.1.7). Catalysed by 1-deoxy-D-xylulose-5-phosphate synthase: AWQ21_05955.
2. 1-Deoxy-D-xylulose 5-phosphate => 2-C-Methyl-D-erythritol 4-phosphate. 2-C-Methyl-D-erythritol 4-phosphate + NADP+ <=> 1-Deoxy-D-xylulose 5-phosphate + NADPH + H+ (R05688, EC 1.1.1.267). Catalysed by 1-deoxy-D-xylulose-5-phosphate reductoisomerase: AWQ21_03365.
3. 2-C-Methyl-D-erythritol 4-phosphate => 4-(Cytidine 5'-diphospho)-2-C-methyl-D-erythritol. 2-C-Methyl-D-erythritol 4-phosphate + CTP <=> 4-(Cytidine 5'-diphospho)-2-C-methyl-D-erythritol + Diphosphate (R05633, EC 2.7.7.60). Catalysed by 2-C-methyl-D-erythritol 4-phosphate cytidylyltransferase: AWQ21_09050.
4. 4-(Cytidine 5'-diphospho)-2-C-methyl-D-erythritol => 2-Phospho-4-(cytidine 5'-diphospho)-2-C-methyl-D-erythritol. 4-(Cytidine 5'-diphospho)-2-C-methyl-D-erythritol + ATP <=> 2-Phospho-4-(cytidine 5'-diphospho)-2-C-methyl-D-erythritol + ADP (R05634, EC 2.7.1.148). Catalysed by 4-diphosphocytidyl-2-C-methyl-D-erythritol kinase: AWQ21_12455.
5. 2-Phospho-4-(cytidine 5'-diphospho)-2-C-methyl-D-erythritol => 2-C-Methyl-D-erythritol 2,4-cyclodiphosphate. 2-Phospho-4-(cytidine 5'-diphospho)-2-C-methyl-D-erythritol <=> 2-C-Methyl-D-erythritol 2,4-cyclodiphosphate + CMP (R05637, EC 4.6.1.12). Catalysed by 2-C-methyl-D-erythritol 2,4-cyclodiphosphate synthase: AWQ21_05925.
6. 2-C-Methyl-D-erythritol 2,4-cyclodiphosphate => 1-Hydroxy-2-methyl-2-butenyl 4-diphosphate. 2-C-Methyl-D-erythritol 2,4-cyclodiphosphate + 2 Reduced ferredoxin <=> 1-Hydroxy-2-methyl-2-butenyl 4-diphosphate + H2O + 2 Oxidized ferredoxin (R08689, EC 1.17.7.1). Catalysed by (E)-4-hydroxy-3-methylbut-2-enyl-diphosphate synthase: AWQ21_03725. Alternatively: 1-Hydroxy-2-methyl-2-butenyl 4-diphosphate + H2O + Oxidized flavodoxin <=> 2-C-Methyl-D-erythritol 2,4-cyclodiphosphate + Reduced flavodoxin (R10859, EC 1.17.7.3). Catalysed by (E)-4-hydroxy-3-methylbut-2-enyl-diphosphate synthase: AWQ21_03725.
7. 1-Hydroxy-2-methyl-2-butenyl 4-diphosphate => Isopentenyl diphosphate. 1-Hydroxy-2-methyl-2-butenyl 4-diphosphate + 2 Reduced ferredoxin + 2 H+ <=> Isopentenyl diphosphate + 2 Oxidized ferredoxin + H2O (R05884, EC 1.17.7.4). Catalysed by 4-hydroxy-3-methylbut-2-en-1-yl diphosphate reductase: AWQ21_02690.
8. Isopentenyl diphosphate <=> Dimethylallyl diphosphate (R01123, EC 5.3.3.2). Catalysed by isopentenyl-diphosphate Delta-isomerase: AWQ21_05800.

[C10-C20 isoprenoid biosynthesis, bacteria (module M00364, complete in this genome)]
1. Dimethylallyl diphosphate + Isopentenyl diphosphate => Geranyl diphosphate. Dimethylallyl diphosphate + Isopentenyl diphosphate <=> Diphosphate + Geranyl diphosphate (R01658, EC 2.5.1.1). Catalysed by geranylgeranyl diphosphate synthase, type II: AWQ21_05725.
2. Geranyl diphosphate + Isopentenyl diphosphate => trans,trans-Farnesyl diphosphate. Geranyl diphosphate + Isopentenyl diphosphate <=> Diphosphate + trans,trans-Farnesyl diphosphate (R02003, EC 2.5.1.10). Catalysed by geranylgeranyl diphosphate synthase, type II: AWQ21_05725.
3. trans,trans-Farnesyl diphosphate + Isopentenyl diphosphate => Geranylgeranyl diphosphate. trans,trans-Farnesyl diphosphate + Isopentenyl diphosphate <=> Diphosphate + Geranylgeranyl diphosphate (R02061, EC 2.5.1.29). Catalysed by geranylgeranyl diphosphate synthase, type II: AWQ21_05725.

[Further reactions]
  trans-Anhydromevalonate 5-phosphate => Isopentenyl phosphate. trans-Anhydromevalonate 5-phosphate <=> Isopentenyl phosphate + CO2 (R12895, EC 4.1.1.126). Catalysed by flavin prenyltransferase: AWQ21_07160.
  1-Hydroxy-2-methyl-2-butenyl 4-diphosphate => Dimethylallyl diphosphate. Dimethylallyl diphosphate + 2 Oxidized ferredoxin + H2O <=> 1-Hydroxy-2-methyl-2-butenyl 4-diphosphate + 2 Reduced ferredoxin + 2 H+ (R08210, EC 1.17.7.4). Catalysed by 4-hydroxy-3-methylbut-2-en-1-yl diphosphate reductase: AWQ21_02690.
  Geranyl diphosphate => all-trans-Nonaprenyl diphosphate. Geranyl diphosphate + 7 Isopentenyl diphosphate <=> all-trans-Nonaprenyl diphosphate + 7 Diphosphate (R09250, EC 2.5.1.84). Catalysed by all-trans-nonaprenyl-diphosphate synthase: AWQ21_03035.
  trans,trans-Farnesyl diphosphate => di-trans,poly-cis-Undecaprenyl diphosphate. trans,trans-Farnesyl diphosphate + 8 Isopentenyl diphosphate <=> di-trans,poly-cis-Undecaprenyl diphosphate + 8 Diphosphate (R06447, EC 2.5.1.31). Catalysed by undecaprenyl diphosphate synthase: AWQ21_00495.
  Geranylgeranyl diphosphate => Phytyl diphosphate. Geranylgeranyl diphosphate + 3 H+ + 3 NADPH <=> Phytyl diphosphate + 3 NADP+ (R02063, EC 1.3.1.83). Catalysed by geranylgeranyl diphosphate/geranylgeranyl-bacteriochlorophyllide a reductase: AWQ21_12135.
  Geranylgeranyl diphosphate => all-trans-Nonaprenyl diphosphate. Geranylgeranyl diphosphate + 5 Isopentenyl diphosphate <=> all-trans-Nonaprenyl diphosphate + 5 Diphosphate (R09251, EC 2.5.1.85). Catalysed by all-trans-nonaprenyl-diphosphate synthase: AWQ21_03035.

[Modules complete in this genome]
  C10-C20 isoprenoid biosynthesis, bacteria (M00364)
  C5 isoprenoid biosynthesis, non-mevalonate pathway (M00096)
